ROS detoxification in Escherichia coli KTE44
Subsystem of AGORA2 Escherichia coli KTE44, a genome-scale metabolic model of Escherichia coli KTE44, version 2.01. It holds 3 reactions and 10 genes.

reaction | equation | compartment | EC | gene rule | PMID
SPODM: Superoxide Dismutase | 2 H+ + 2 superoxide -> Hydrogen peroxide + O2 | cytosol | 1.15.1.1 | WGI_RS00305 or (WGI_RS12715 or WP_000007283.1) or (WGI_RS12765 or WGI_RS15115) or WP_000122641.1 or WP_001296937.1 | -
THIORDXi: hydrogen peroxide reductase (thioredoxin) | Hydrogen peroxide + Reduced thioredoxin -> 2 H2O + Oxidized thioredoxin | cytosol | 1.11.1.7 | WGI_RS00935 | -
r0010: Hydrogen-Peroxide:Hydrogen-Peroxide Oxidoreductase Ec:1.11.1.6 | 2 Hydrogen peroxide -> 2 H2O + O2 | cytosol | 1.11.1.6 | (WGI_RS12340 or WGI_RS00135) or (WGI_RS00135 or WGI_RS12340) | -